One subsystem of Lactobacillus plantarum strain CGMCC 8198 (Tjmoutinho/Lactobacillus), a genome-scale metabolic model of Lactiplantibacillus plantarum: 46 reactions and 40 genes.
The model file names no subsystems; reactions are grouped by the subsystem or pathway that their identifiers have in BiGG, VMH, KEGG or MetaCyc, so a group may be only a fragment of its pathway.

1. ATP phosphohydrolase (protein-secreting), EC 3.6.1.15, 3.6.1.3, 3.6.1.5
   H2O + ATP → ADP + Phosphate + H+  (cytosol)
   Genes: 1590_._308_._peg_._33 or 1590_._308_._peg_._623

2. ATP:adenylylsulfate 3'-phosphotransferase, EC 2.7.1.25
   ATP + APS ⇌ ADP + 3-phosphoadenylylsulfate + H+  (cytosol)
   Genes: 1590_._308_._peg_._950

3. guanosine-3',5'-bis(diphosphate) 3'-diphosphohydrolase, EC 3.1.7.2
   H2O + Guanosine 3',5'-bis(diphosphate) → PPi + GDP  (cytosol)
   Genes: 1590_._308_._peg_._1502

4. ATP:AMP phosphotransferase, EC 2.7.4.3
   ATP + AMP + H+ ⇌ 2 ADP  (cytosol)
   Genes: 1590_._308_._peg_._741

5. 2'-Deoxyguanosine 5'-triphosphate:oxydized-thioredoxin 2'-oxidoreductase, EC 1.17.4.2
   GTP + trdrd → H2O + dGTP + trdox  (cytosol)
   Genes: 1590_._308_._peg_._2409

6. ATP:dGDP phosphotransferase, EC 2.7.4.6
   ATP + dGDP ⇌ ADP + dGTP  (cytosol)
   Genes: 1590_._308_._peg_._2067

7. ATP:deoxyguanosine 5'-phosphotransferase, EC 2.7.1.113
   ATP + Deoxyguanosine ⇌ ADP + H+ + dGMP  (cytosol)
   Genes: ((1590_._308_._peg_._708 or 1590_._308_._peg_._917) and (1590_._308_._peg_._708 or 1590_._308_._peg_._917)) or (1590_._308_._peg_._708 or 1590_._308_._peg_._917)

8. ATP:(d)GMP phosphotransferase, EC 2.7.4.12, 2.7.4.8
   ATP + H+ + dGMP ⇌ ADP + dGDP  (cytosol)
   Genes: 1590_._308_._peg_._1158 or 1590_._308_._peg_._1158

9. Adenosine ribohydrolase, EC 3.2.2.1, 3.2.2.7, 3.2.2.8
   H2O + Adenosine ⇌ D-Ribose + Adenine  (cytosol)
   Genes: 1590_._308_._peg_._2130 or 1590_._308_._peg_._2991

10. Xanthosine ribohydrolase, EC 3.2.2.1, 3.2.2.8
   H2O + Xanthosine ⇌ D-Ribose + XAN  (cytosol)
   Genes: 1590_._308_._peg_._2130

11. Inosine ribohydrolase, EC 3.2.2.1, 3.2.2.2, 3.2.2.8
   H2O + Inosine ⇌ D-Ribose + HYXN  (cytosol)
   Genes: 1590_._308_._peg_._2130

12. Guanosine ribohydrolase, EC 3.2.2.1, 3.2.2.8
   H2O + Guanosine ⇌ D-Ribose + Guanine  (cytosol)
   Genes: 1590_._308_._peg_._2130

13. GMP:diphosphate 5-phospho-alpha-D-ribosyltransferase, EC 2.4.2.22, 2.4.2.7, 2.4.2.8
   PRPP + Guanine → PPi + H+ + GMP  (cytosol)
   Genes: 1590_._308_._peg_._232

14. inosine-5'-phosphate:NADP+ oxidoreductase (aminating), EC 1.6.6.8, 1.7.1.7
   NADPH + 2 H+ + GMP → NADP + NH3 + IMP  (cytosol)
   Genes: 1590_._308_._peg_._2745

15. IMP:L-aspartate ligase (GDP-forming), EC 6.3.4.4
   GTP + L-Aspartate + IMP → Phosphate + GDP + 2 H+ + Adenylosuccinate  (cytosol)
   Genes: 1590_._308_._peg_._2744

16. N6-(1,2-dicarboxyethyl)AMP AMP-lyase (fumarate-forming), EC 4.3.2.2
   Adenylosuccinate ⇌ AMP + Fumarate  (cytosol)
   Genes: 1590_._308_._peg_._2743 or 1590_._308_._peg_._2743

17. 1-(5'-Phosphoribosyl)-5-amino-4-(N-succinocarboxamide)-imidazole AMP-lyase, EC 4.3.2.2
   SAICAR ⇌ H+ + Fumarate + AICAR  (cytosol)
   Genes: 1590_._308_._peg_._2743 or 1590_._308_._peg_._2743

18. 10-Formyltetrahydrofolate:5'-phosphoribosyl-5-amino-4-imidazolecarboxamide formyltransferase, EC 2.1.2.3
   10-Formyltetrahydrofolate + AICAR ⇌ Tetrahydrofolate + FAICAR  (cytosol)
   Genes: 1590_._308_._peg_._2201 and 1590_._308_._peg_._2201

19. 10-Formyltetrahydrofolate:5'-phosphoribosylglycinamide formyltransferase, EC 2.1.2.2
   10-Formyltetrahydrofolate + GAR ⇌ H+ + Tetrahydrofolate + N-Formyl-GAR  (cytosol)
   Genes: 1590_._308_._peg_._2202 or 1590_._308_._peg_._2202

20. 5'-Phosphoribosylformylglycinamide:L-glutamine amido-ligase (ADP-forming), EC 6.3.5.3
   H2O + ATP + L-Glutamine + N-Formyl-GAR → ADP + Phosphate + L-Glutamate + H+ + 5'-Phosphoribosylformylglycinamidine  (cytosol)
   Genes: 1590_._308_._peg_._2205 and 1590_._308_._peg_._2206 and 1590_._308_._peg_._2207

21. 2-(Formamido)-N1-(5-phosphoribosyl)acetamidine cyclo-ligase (ADP-forming), EC 6.3.3.1
   ATP + 5'-Phosphoribosylformylglycinamidine ⇌ ADP + Phosphate + H+ + AIR  (cytosol)
   Genes: 1590_._308_._peg_._2203 or 1590_._308_._peg_._2203

22. IMP 1,2-hydrolase (decyclizing), EC 2.1.2.3, 3.5.4.10
   H2O + IMP ⇌ FAICAR  (cytosol)
   Genes: 1590_._308_._peg_._2201 and 1590_._308_._peg_._2201

23. IMP:NAD+ oxidoreductase, EC 1.1.1.205
   H2O + NAD + IMP ⇌ NADH + H+ + XMP  (cytosol)
   Genes: 1590_._308_._peg_._2671

24. ATP:GMP phosphotransferase, EC 2.7.4.8
   ATP + H+ + GMP ⇌ ADP + GDP  (cytosol)
   Genes: 1590_._308_._peg_._1158 or 1590_._308_._peg_._1158

25. IMP:diphosphate phospho-D-ribosyltransferase, EC 2.4.2.8
   PRPP + HYXN → PPi + H+ + IMP  (cytosol)
   Genes: 1590_._308_._peg_._232

26. XMP:pyrophosphate phosphoribosyltransferase, EC 2.4.2.22, 2.4.2.8
   PRPP + XAN → PPi + H+ + XMP  (cytosol)
   Genes: 1590_._308_._peg_._232 or 1590_._308_._peg_._809

27. Adenine aminohydrolase, EC 3.5.4.2
   H2O + H+ + Adenine → NH3 + HYXN  (cytosol)
   Genes: 1590_._308_._peg_._2784

28. AMP:diphosphate phospho-D-ribosyltransferase, EC 2.4.2.7, 2.4.2.8
   PRPP + Adenine → PPi + AMP + H+  (cytosol)
   Genes: 1590_._308_._peg_._1575 or 1590_._308_._peg_._878

29. 5-phosphoribosylamine:diphosphate phospho-alpha-D-ribosyltransferase (glutamate-amidating), EC 2.4.2.14
   H2O + L-Glutamine + PRPP → PPi + L-Glutamate + H+ + 5-Phosphoribosylamine  (cytosol)
   Genes: 1590_._308_._peg_._2204 or 1590_._308_._peg_._1203

30. 5-Phospho-D-ribosylamine:glycine ligase (ADP-forming), EC 6.3.4.13
   ATP + Glycine + 5-Phosphoribosylamine → ADP + Phosphate + H+ + GAR  (cytosol)
   Genes: 1590_._308_._peg_._2200

31. ATP:GDP phosphotransferase, EC 2.7.4.6
   ATP + GDP ⇌ ADP + GTP  (cytosol)
   Genes: 1590_._308_._peg_._2067

32. 1-(5-Phosphoribosyl)-5-amino-4-carboxyimidazole:L-aspartate ligase (ADP-forming), EC 6.3.2.6
   ATP + L-Aspartate + 5'-Phosphoribosyl-4-carboxy-5-aminoimidazole → ADP + Phosphate + H+ + SAICAR  (cytosol)
   Genes: 1590_._308_._peg_._2208 or 1590_._308_._peg_._2203

33. ATP:IDP phosphotransferase, EC 2.7.4.6
   ATP + IDP ⇌ ADP + ITP  (cytosol)
   Genes: 1590_._308_._peg_._2067

34. ADPribose ribophosphohydrolase, EC 3.6.1.-, 3.6.1.13, 3.6.1.21
   H2O + ADPribose → AMP + 2 H+ + ribose-5-phosphate  (cytosol)
   Genes: 1590_._308_._peg_._1730

35. ATP:deoxyadenosine 5'-phosphotransferase, EC 2.7.1.76
   ATP + Deoxyadenosine ⇌ ADP + H+ + dAMP  (cytosol)
   Genes: (1590_._308_._peg_._708 or 1590_._308_._peg_._917) and (1590_._308_._peg_._708 or 1590_._308_._peg_._917)

36. ATP:dAMP phosphotransferase, EC 2.7.4.11, 2.7.4.3
   ATP + H+ + dAMP ⇌ ADP + dADP  (cytosol)
   Genes: 1590_._308_._peg_._741

37. ATP:dADP phosphotransferase, EC 2.7.4.6
   ATP + dADP ⇌ ADP + dATP  (cytosol)
   Genes: 1590_._308_._peg_._2067

38. 2'-Deoxyadenosine 5'-diphosphate:oxidized-thioredoxin 2'-oxidoreductase, EC 1.17.4.1
   ADP + trdrd → H2O + dADP + trdox  (cytosol)
   Genes: 1590_._308_._peg_._2193 and 1590_._308_._peg_._339 and 1590_._308_._peg_._340

39. ATP:GTP 3'-diphosphotransferase, EC 2.7.6.5
   ATP + GTP ⇌ AMP + 2 H+ + Guanosine 5'-triphosphate,3'-diphosphate  (cytosol)
   Genes: 1590_._308_._peg_._1502 or (1590_._308_._peg_._1762 or 1590_._308_._peg_._2302)

40. 2',3'-Cyclic AMP 3'-nucleotidohydrolase, EC 3.1.4.16
   H2O + 2',3'-Cyclic AMP → H+ + 3'-AMP  (cytosol)
   Genes: 1590_._308_._peg_._2823

41. 2',3'-Cyclic GMP 3'-nucleotidohydrolase, EC 3.1.4.16
   H2O + 2',3'-Cyclic GMP → H+ + Gp  (cytosol)
   Genes: 1590_._308_._peg_._2823

42. ATP:adenosine 5'-phosphotransferase, EC 2.7.1.20, 2.7.1.74
   ATP + Adenosine ⇌ ADP + AMP + H+  (cytosol)
   Genes: 1590_._308_._peg_._1060

43. 2'-Deoxyguanosine 5'-diphosphate:oxidized-thioredoxin 2'-oxidoreductase, EC 1.17.4.1
   GDP + trdrd → H2O + dGDP + trdox  (cytosol)
   Genes: 1590_._308_._peg_._2193 and 1590_._308_._peg_._339 and 1590_._308_._peg_._340

44. 5-Hydroxyisourate amidohydrolase, EC 3.5.2.17
   H2O + 5-Hydroxyisourate → H+ + 5-Hydroxy-2-oxo-4-ureido-2,5-dihydro-1H-imidazole-5-carboxylate  (cytosol)
   Genes: 1590_._308_._peg_._262

45. rxn04457
   5-Hydroxy-2-oxo-4-ureido-2,5-dihydro-1H-imidazole-5-carboxylate → CO2 + (R)-Allantoin  (cytosol)

46. 2'-Deoxyadenosine 5'-triphosphate:oxydized-thioredoxin 2'-oxidoreductase, EC 1.17.4.2
   ATP + trdrd → H2O + dATP + trdox  (cytosol)
   Genes: 1590_._308_._peg_._2409

Genes: 1590_._308_._peg_._232, 1590_._308_._peg_._33, 1590_._308_._peg_._623, 1590_._308_._peg_._2743, 1590_._308_._peg_._950, 1590_._308_._peg_._1502, 1590_._308_._peg_._2745, 1590_._308_._peg_._741, 1590_._308_._peg_._2784, 1590_._308_._peg_._2409, 1590_._308_._peg_._708, 1590_._308_._peg_._917, 1590_._308_._peg_._2130, 1590_._308_._peg_._2991, 1590_._308_._peg_._1575, 1590_._308_._peg_._878, 1590_._308_._peg_._2204, 1590_._308_._peg_._1203, 1590_._308_._peg_._2067, 1590_._308_._peg_._2744, 1590_._308_._peg_._1158, 1590_._308_._peg_._2208, 1590_._308_._peg_._2203, 1590_._308_._peg_._809, 1590_._308_._peg_._2201, 1590_._308_._peg_._1730, 1590_._308_._peg_._2200, 1590_._308_._peg_._2193, 1590_._308_._peg_._339, 1590_._308_._peg_._340, 1590_._308_._peg_._1762, 1590_._308_._peg_._2302, 1590_._308_._peg_._2823, 1590_._308_._peg_._2671, 1590_._308_._peg_._2205, 1590_._308_._peg_._2206, 1590_._308_._peg_._2207, 1590_._308_._peg_._1060, 1590_._308_._peg_._262, 1590_._308_._peg_._2202

Subsystem: Purine metabolism